Lactobacillus mucosae CRL573 (Tjmoutinho/Lactobacillus): Purine metabolism
Organism: Limosilactobacillus mucosae
59 reactions and 50 genes.
The model file names no subsystems; reactions are grouped by the subsystem or pathway that their identifiers have in BiGG, VMH, KEGG or MetaCyc, so a group may be only a fragment of its pathway.

1. ATP phosphohydrolase (protein-secreting) (rxn00062_c), EC 3.6.1.15, 3.6.1.3, 3.6.1.5
   H2O + ATP -> ADP + Phosphate + H+  (cytosol)
   Genes: 97478_._10_._peg_._125 or 97478_._10_._peg_._1764

2. guanosine-3',5'-bis(diphosphate) 3'-diphosphohydrolase (rxn00242_c), EC 3.1.7.2
   H2O + Guanosine 3',5'-bis(diphosphate) -> PPi + GDP  (cytosol)
   Genes: 97478_._10_._peg_._2077

3. ATP:AMP phosphotransferase (rxn00097_c), EC 2.7.4.3
   ATP + AMP + H+ <-> 2 ADP  (cytosol)
   Genes: 97478_._10_._peg_._503 or 97478_._10_._peg_._504

4. 2'-Deoxyguanosine 5'-triphosphate:oxydized-thioredoxin 2'-oxidoreductase (rxn05234_c), EC 1.17.4.2
   GTP + trdrd -> H2O + dGTP + trdox  (cytosol)
   Genes: 97478_._10_._peg_._170 or 97478_._10_._peg_._171

5. ATP:dGDP phosphotransferase (rxn01353_c), EC 2.7.4.6
   ATP + dGDP <-> ADP + dGTP  (cytosol)
   Genes: 97478_._10_._peg_._2103

6. 5-phosphoribosylamine:diphosphate phospho-alpha-D-ribosyltransferase (glutamate-amidating) (rxn00790_c), EC 2.4.2.14
   H2O + L-Glutamine + PRPP -> PPi + L-Glutamate + H+ + 5-Phosphoribosylamine  (cytosol)
   Genes: 97478_._10_._peg_._95

7. 5-Phospho-D-ribosylamine:glycine ligase (ADP-forming) (rxn02895_c), EC 6.3.4.13
   ATP + Glycine + 5-Phosphoribosylamine -> ADP + Phosphate + H+ + GAR  (cytosol)
   Genes: 97478_._10_._peg_._100

8. 10-Formyltetrahydrofolate:5'-phosphoribosylglycinamide formyltransferase (rxn03004_c), EC 2.1.2.2
   10-Formyltetrahydrofolate + GAR <-> H+ + Tetrahydrofolate + N-Formyl-GAR  (cytosol)
   Genes: 97478_._10_._peg_._98 or 97478_._10_._peg_._98

9. 10-Formyltetrahydrofolate:5'-phosphoribosyl-5-amino-4-imidazolecarboxamide formyltransferase (rxn03137_c), EC 2.1.2.3
   10-Formyltetrahydrofolate + AICAR <-> Tetrahydrofolate + FAICAR  (cytosol)
   Genes: 97478_._10_._peg_._99 and 97478_._10_._peg_._99

10. IMP 1,2-hydrolase (decyclizing) (rxn00832_c), EC 2.1.2.3, 3.5.4.10
   H2O + IMP <-> FAICAR  (cytosol)
   Genes: 97478_._10_._peg_._99 and 97478_._10_._peg_._99

11. 5'-Phosphoribosylformylglycinamide:L-glutamine amido-ligase (ADP-forming) (rxn03084_c), EC 6.3.5.3
   H2O + ATP + L-Glutamine + N-Formyl-GAR -> ADP + Phosphate + L-Glutamate + H+ + 5'-Phosphoribosylformylglycinamidine  (cytosol)
   Genes: 97478_._10_._peg_._92 and 97478_._10_._peg_._93 and 97478_._10_._peg_._94

12. 2-(Formamido)-N1-(5-phosphoribosyl)acetamidine cyclo-ligase (ADP-forming) (rxn02937_c), EC 6.3.3.1
   ATP + 5'-Phosphoribosylformylglycinamidine <-> ADP + Phosphate + H+ + AIR  (cytosol)
   Genes: (97478_._10_._peg_._96 or 97478_._10_._peg_._97) or (97478_._10_._peg_._96 or 97478_._10_._peg_._97)

13. ATP:GDP phosphotransferase (rxn00237_c), EC 2.7.4.6
   ATP + GDP <-> ADP + GTP  (cytosol)
   Genes: 97478_._10_._peg_._2103

14. Adenosine 5'-monophosphate phosphohydrolase (rxn00132_c), EC 3.1.3.5
   H2O + AMP -> Phosphate + Adenosine  (cytosol)
   Genes: 97478_._10_._peg_._589 or 97478_._10_._peg_._590 or 97478_._10_._peg_._591

15. Adenosine ribohydrolase (rxn00927_c), EC 3.2.2.1, 3.2.2.7, 3.2.2.8
   H2O + Adenosine <-> D-Ribose + Adenine  (cytosol)
   Genes: 97478_._10_._peg_._2354

16. Xanthosine ribohydrolase (rxn01545_c), EC 3.2.2.1, 3.2.2.8
   H2O + Xanthosine <-> D-Ribose + XAN  (cytosol)
   Genes: 97478_._10_._peg_._2354

17. Inosine ribohydrolase (rxn01299_c), EC 3.2.2.1, 3.2.2.2, 3.2.2.8
   H2O + Inosine <-> D-Ribose + HYXN  (cytosol)
   Genes: 97478_._10_._peg_._2354

18. Guanosine ribohydrolase (rxn01226_c), EC 3.2.2.1, 3.2.2.8
   H2O + Guanosine <-> D-Ribose + Guanine  (cytosol)
   Genes: 97478_._10_._peg_._2354

19. guanosine:phosphate alpha-D-ribosyltransferase (rxn01548_c), EC 2.4.2.1, 2.4.2.15
   Phosphate + Guanosine <-> Guanine + Ribose 1-phosphate  (cytosol)
   Genes: 97478_._10_._peg_._1699

20. GMP:diphosphate 5-phospho-alpha-D-ribosyltransferase (rxn00915_c), EC 2.4.2.22, 2.4.2.7, 2.4.2.8
   PRPP + Guanine -> PPi + H+ + GMP  (cytosol)
   Genes: 97478_._10_._peg_._1102

21. inosine-5'-phosphate:NADP+ oxidoreductase (aminating) (rxn00837_c), EC 1.6.6.8, 1.7.1.7
   NADPH + 2 H+ + GMP -> NADP + NH3 + IMP  (cytosol)
   Genes: 97478_._10_._peg_._2186

22. IMP:L-aspartate ligase (GDP-forming) (rxn00838_c), EC 6.3.4.4
   GTP + L-Aspartate + IMP -> Phosphate + GDP + 2 H+ + Adenylosuccinate  (cytosol)
   Genes: 97478_._10_._peg_._2183 or 97478_._10_._peg_._2184 or 97478_._10_._peg_._2185

23. N6-(1,2-dicarboxyethyl)AMP AMP-lyase (fumarate-forming) (rxn00800_c), EC 4.3.2.2
   Adenylosuccinate <-> AMP + Fumarate  (cytosol)
   Genes: 97478_._10_._peg_._90 or 97478_._10_._peg_._90

24. 1-(5'-Phosphoribosyl)-5-amino-4-(N-succinocarboxamide)-imidazole AMP-lyase (rxn03136_c), EC 4.3.2.2
   SAICAR <-> H+ + Fumarate + AICAR  (cytosol)
   Genes: 97478_._10_._peg_._90 or 97478_._10_._peg_._90

25. Inosine 5'-monophosphate phosphohydrolase (rxn00831_c), EC 3.1.3.5, 3.1.3.99
   H2O + IMP -> Phosphate + Inosine  (cytosol)
   Genes: 97478_._10_._peg_._589 or 97478_._10_._peg_._590 or 97478_._10_._peg_._591

26. inosine:phosphate alpha-D-ribosyltransferase (rxn01358_c), EC 2.4.2.1, 2.4.2.15
   Phosphate + Inosine <-> HYXN + Ribose 1-phosphate  (cytosol)
   Genes: 97478_._10_._peg_._1699

27. IMP:diphosphate phospho-D-ribosyltransferase (rxn00836_c), EC 2.4.2.8
   PRPP + HYXN -> PPi + H+ + IMP  (cytosol)
   Genes: 97478_._10_._peg_._1102

28. IMP:NAD+ oxidoreductase (rxn00834_c), EC 1.1.1.205
   H2O + NAD + IMP <-> NADH + H+ + XMP  (cytosol)
   Genes: 97478_._10_._peg_._2134

29. Xanthosine 5'-phosphate phosphohydrolase (rxn01961_c), EC 3.1.3.5
   H2O + XMP -> Phosphate + Xanthosine  (cytosol)
   Genes: 97478_._10_._peg_._589 or 97478_._10_._peg_._590 or 97478_._10_._peg_._591

30. Xanthosine:orthophosphate ribosyltransferase (rxn01649_c), EC 2.4.2.-, 2.4.2.1
   Phosphate + Xanthosine <-> XAN + Ribose 1-phosphate  (cytosol)
   Genes: 97478_._10_._peg_._1699

31. XMP:pyrophosphate phosphoribosyltransferase (rxn01544_c), EC 2.4.2.22, 2.4.2.8
   PRPP + XAN -> PPi + H+ + XMP  (cytosol)
   Genes: 97478_._10_._peg_._1102 or 97478_._10_._peg_._488

32. Xanthosine-5'-phosphate:L-glutamine amido-ligase (AMP-forming) (rxn00917_c), EC 6.3.5.2
   H2O + ATP + L-Glutamine + XMP -> PPi + AMP + L-Glutamate + 3 H+ + GMP  (cytosol)

33. Guanosine 5'-monophosphate phosphohydrolase (rxn00913_c), EC 3.1.3.5
   H2O + GMP -> Phosphate + Guanosine  (cytosol)
   Genes: 97478_._10_._peg_._589 or 97478_._10_._peg_._590 or 97478_._10_._peg_._591

34. ATP:GMP phosphotransferase (rxn00239_c), EC 2.7.4.8
   ATP + H+ + GMP <-> ADP + GDP  (cytosol)
   Genes: 97478_._10_._peg_._1580 or 97478_._10_._peg_._1580

35. Adenosine:phosphate alpha-D-ribosyltransferase (rxn01138_c), EC 2.4.2.1
   Phosphate + Adenosine <-> Adenine + Ribose 1-phosphate  (cytosol)
   Genes: 97478_._10_._peg_._1699

36. Adenine aminohydrolase (rxn00926_c), EC 3.5.4.2
   H2O + H+ + Adenine -> NH3 + HYXN  (cytosol)
   Genes: 97478_._10_._peg_._950

37. Deoxyinosine:orthophosphate ribosyltransferase (rxn01985_c), EC 2.4.2.1, 2.4.2.4
   Phosphate + Deoxyinosine <-> HYXN + deoxyribose-1-phosphate  (cytosol)
   Genes: 97478_._10_._peg_._1699

38. Deoxyadenosine:orthophosphate ribosyltransferase (rxn01859_c), EC 2.4.2.1
   Phosphate + Deoxyadenosine <-> Adenine + deoxyribose-1-phosphate  (cytosol)
   Genes: 97478_._10_._peg_._1699

39. AMP:diphosphate phospho-D-ribosyltransferase (rxn00139_c), EC 2.4.2.7, 2.4.2.8
   PRPP + Adenine -> PPi + AMP + H+  (cytosol)
   Genes: 97478_._10_._peg_._2096 or 97478_._10_._peg_._963

40. Deoxyguanosine:orthophosphate ribosyltransferase (rxn01446_c), EC 2.4.2.1, 2.4.2.4
   Phosphate + Deoxyguanosine <-> Guanine + deoxyribose-1-phosphate  (cytosol)
   Genes: 97478_._10_._peg_._1699

41. urate-3-ribonucleoside:phosphate D-ribosyltransferase (rxn06205_c), EC 2.4.2.16
   Phosphate + Urate-3-ribonucleoside <-> Urate + Ribose 1-phosphate  (cytosol)
   Genes: 97478_._10_._peg_._1700

42. ATP:adenosine 5'-phosphotransferase (rxn00134_c), EC 2.7.1.20, 2.7.1.74
   ATP + Adenosine <-> ADP + AMP + H+  (cytosol)
   Genes: 97478_._10_._peg_._1687 or 97478_._10_._peg_._1688

43. 1-(5-Phosphoribosyl)-5-amino-4-carboxyimidazole:L-aspartate ligase (ADP-forming) (rxn03147_c), EC 6.3.2.6
   ATP + L-Aspartate + 5'-Phosphoribosyl-4-carboxy-5-aminoimidazole -> ADP + Phosphate + H+ + SAICAR  (cytosol)
   Genes: 97478_._10_._peg_._91 or (97478_._10_._peg_._96 or 97478_._10_._peg_._97)

44. ATP:IDP phosphotransferase (rxn00515_c), EC 2.7.4.6
   ATP + IDP <-> ADP + ITP  (cytosol)
   Genes: 97478_._10_._peg_._2103

45. ADPribose ribophosphohydrolase (rxn00775_c), EC 3.6.1.-, 3.6.1.13, 3.6.1.21
   H2O + ADPribose -> AMP + 2 H+ + ribose-5-phosphate  (cytosol)
   Genes: 97478_._10_._peg_._380

46. 2'-Deoxyadenosine 5'-diphosphate:oxidized-thioredoxin 2'-oxidoreductase (rxn05231_c), EC 1.17.4.1
   ADP + trdrd -> H2O + dADP + trdox  (cytosol)
   Genes: (97478_._10_._peg_._2647 or 97478_._10_._peg_._2648) and (97478_._10_._peg_._2649 or 97478_._10_._peg_._2650) and 97478_._10_._peg_._2317

47. ATP:dAMP phosphotransferase (rxn01127_c), EC 2.7.4.11, 2.7.4.3
   ATP + H+ + dAMP <-> ADP + dADP  (cytosol)
   Genes: 97478_._10_._peg_._503 or 97478_._10_._peg_._504

48. ATP:dADP phosphotransferase (rxn00839_c), EC 2.7.4.6
   ATP + dADP <-> ADP + dATP  (cytosol)
   Genes: 97478_._10_._peg_._2103

49. ATP:GTP 3'-diphosphotransferase (rxn00303_c), EC 2.7.6.5
   ATP + GTP <-> AMP + 2 H+ + Guanosine 5'-triphosphate,3'-diphosphate  (cytosol)
   Genes: 97478_._10_._peg_._2077 or (97478_._10_._peg_._1770 or 97478_._10_._peg_._871)

50. 2'-Deoxyguanosine 5'-diphosphate:oxidized-thioredoxin 2'-oxidoreductase (rxn05233_c), EC 1.17.4.1
   GDP + trdrd -> H2O + dGDP + trdox  (cytosol)
   Genes: (97478_._10_._peg_._2647 or 97478_._10_._peg_._2648) and (97478_._10_._peg_._2649 or 97478_._10_._peg_._2650) and 97478_._10_._peg_._2317

51. ATP:(d)GMP phosphotransferase (rxn01509_c), EC 2.7.4.12, 2.7.4.8
   ATP + H+ + dGMP <-> ADP + dGDP  (cytosol)
   Genes: 97478_._10_._peg_._1580 or 97478_._10_._peg_._1580

52. ATP:carbamate phosphotransferase (rxn00114_c), EC 2.7.2.2
   ATP + CO2 + NH3 <-> ADP + 2 H+ + Carbamoylphosphate  (cytosol)
   Genes: 97478_._10_._peg_._2187

53. 5-Hydroxyisourate amidohydrolase (rxn04453_c), EC 3.5.2.17
   H2O + 5-Hydroxyisourate -> H+ + 5-Hydroxy-2-oxo-4-ureido-2,5-dihydro-1H-imidazole-5-carboxylate  (cytosol)
   Genes: 97478_._10_._peg_._1351

54. rxn04457 (rxn04457_c)
   5-Hydroxy-2-oxo-4-ureido-2,5-dihydro-1H-imidazole-5-carboxylate -> CO2 + (R)-Allantoin  (cytosol)

55. 2'-Deoxyadenosine 5'-triphosphate:oxydized-thioredoxin 2'-oxidoreductase (rxn05232_c), EC 1.17.4.2
   ATP + trdrd -> H2O + dATP + trdox  (cytosol)
   Genes: 97478_._10_._peg_._170 or 97478_._10_._peg_._171

56. 2'-Deoxyguanosine 5'-monophosphate phosphohydrolase (rxn01445_c), EC 3.1.3.5
   H2O + dGMP -> Phosphate + Deoxyguanosine  (cytosol)
   Genes: 97478_._10_._peg_._589 or 97478_._10_._peg_._590 or 97478_._10_._peg_._591

57. ATP:deoxyguanosine 5'-phosphotransferase (rxn01444_c), EC 2.7.1.113
   ATP + Deoxyguanosine <-> ADP + H+ + dGMP  (cytosol)
   Genes: ((97478_._10_._peg_._301 or 97478_._10_._peg_._552) and (97478_._10_._peg_._301 or 97478_._10_._peg_._552)) or (97478_._10_._peg_._301 or 97478_._10_._peg_._552)

58. ATP:deoxyadenosine 5'-phosphotransferase (rxn01508_c), EC 2.7.1.76
   ATP + Deoxyadenosine <-> ADP + H+ + dAMP  (cytosol)
   Genes: (97478_._10_._peg_._301 or 97478_._10_._peg_._552) and (97478_._10_._peg_._301 or 97478_._10_._peg_._552)

59. 2'-Deoxyadenosine 5'-monophosphate phosphohydrolase (rxn01507_c), EC 3.1.3.5
   H2O + dAMP -> Phosphate + Deoxyadenosine  (cytosol)
   Genes: 97478_._10_._peg_._589 or 97478_._10_._peg_._590 or 97478_._10_._peg_._591